L-ascorbate biosynthesis IV (animals, D-glucuronate pathway) in Phycisphaera mikurensis
Subsystem of Phycisphaera-mikurensis (paromita98/RECONSTRUCTION-OF-GENOME-SCALE-METABOLIC-MODEL), a genome-scale metabolic model of Phycisphaera mikurensis. It holds 5 reactions.

reaction | equation | compartment | EC | gene rule | PMID
D-Glucono-1,5-lactone lactonohydrolase | H2O + Gluconolactone → H+ + GLCN | cytosol | 3.1.1.17 | - | -
L-Arabinono-1,5-lactone lactonohydrolase | H2O + L-Arabinono-1,5-lactone → H+ + L-Arabinonate | cytosol | 3.1.1.17 | - | -
L-Gulono-1,4-lactone lactonohydrolase | H2O + L-Gulonolactone ⇌ H+ + Gulonate | cytosol | 3.1.1.17 | - | -
epsilon-Caprolactone lactonohydrolase | H2O + 2-Oxepanone → H+ + 6-Hydroxyhexanoate | cytosol | 3.1.1.17 | - | -
L-Dehydroascorbate lactonohydrolase | H2O + Dehydroascorbate → 2,3-Dioxo-L-gulonate | cytosol | 3.1.1.17 | - | -